One subsystem of AGORA2 Staphylococcus aureus M1322, a genome-scale metabolic model of Staphylococcus aureus M1322, version 2.01: 17 reactions and 16 genes.

reaction | equation | compartment | EC | gene rule | PMID
ATP phosphoribosyltransferase | ATP + 5-Phospho-alpha-D-ribose 1-diphosphate => Diphosphate + 1-(5-Phosphoribosyl)-ATP | cytosol | 2.4.2.17 | 1158488.3.1767_2.peg | -
phosphoribosyl-ATP pyrophosphatase | H2O + 1-(5-Phosphoribosyl)-ATP => H+ + Diphosphate + 1-(5-Phosphoribosyl)-AMP | cytosol | 3.6.1.31 | 1158488.3.1759_5_4.peg | -
phosphoribosyl-AMP cyclohydrolase | H2O + 1-(5-Phosphoribosyl)-AMP => 1-(5-Phosphoribosyl)-5-[(5-phosphoribosylamino)methylideneamino]imidazole-4-carboxamide | cytosol | 3.5.4.19 | 1158488.3.1759_5_4.peg | -
1-(5-phosphoribosyl)-5-[(5-phosphoribosylamino)methylideneamino)imidazole-4-carboxamide isomerase | 1-(5-Phosphoribosyl)-5-[(5-phosphoribosylamino)methylideneamino]imidazole-4-carboxamide <=> 5-[(5-phospho-1-deoxyribulos-1-ylamino)methylideneamino]-1-(5-phosphoribosyl)imidazole-4-carboxamide | cytosol | 5.3.1.16 | 1158488.3.1761_6.peg | -
Imidazole-glycerol-3-phosphate synthase | L-glutamine + 5-[(5-phospho-1-deoxyribulos-1-ylamino)methylideneamino]-1-(5-phosphoribosyl)imidazole-4-carboxamide => 5-Amino-1-(5-Phospho-D-ribosyl)imidazole-4-carboxamide + D-erythro-1-(Imidazol-4-yl)glycerol 3-phosphate + L-glutamate + H+ | cytosol | 2.4.2.- | 1158488.3.1762_7.peg | -
imidazoleglycerol-phosphate dehydratase | D-erythro-1-(Imidazol-4-yl)glycerol 3-phosphate => H2O + 3-(Imidazol-4-yl)-2-oxopropyl phosphate | cytosol | 4.2.1.19 | 1158488.3.1763_8.peg | -
Histidinol-phosphate aminotransferase (EC 2.6.1.9) | 2-Oxoglutarate + L-Histidinol phosphate <=> L-glutamate + 3-(Imidazol-4-yl)-2-oxopropyl phosphate | cytosol | 2.6.1.9 | U7U_RS12875 and U7U_RS16475 | -
histidinol-phosphatase | H2O + L-Histidinol phosphate => L-Histidinol + phosphate | cytosol | 3.1.3.15 | - | -
histidinol dehydrogenase | H2O + L-Histidinol + 2 NAD+ => 3 H+ + L-histidine + 2 NADH | cytosol | 1.1.1.23 | 1158488.3.1765_15.peg | -
Histidase | L-histidine => Ammonium + Urocanate | cytosol | 4.3.1.3 | U7U_RS13090 | -
Urocanase | H2O + Urocanate => 4-Imidazolone-5-propanoate | cytosol | 4.2.1.49 | U7U_RS11175 | -
Imidazolonepropionase | 4-Imidazolone-5-propanoate + H2O => N-Formimidoyl-L-glutamate + H+ | cytosol | 3.5.2.7 | U7U_RS11170 | -
formimidoylglutamase | N-Formimidoyl-L-glutamate + H2O + H+ => Formamide + L-glutamate | cytosol | 3.5.3.8 | U7U_RS11190 | -
L-histidinol:NAD+ oxidoreductase | L-Histidinol + NAD+ <=> H+ + L-Histidinal + NADH | cytosol | - | U7U_RS12880 | -
L-histidinal:NAD+ oxidoreductase | H2O + L-Histidinal + NAD+ => 2 H+ + L-histidine + NADH | cytosol | - | U7U_RS12880 | -
Imidazole Acetaldeyde Dehydrogenase | H2O + imidazole-4-acetaldehyde + NAD+ => 2 H+ + imidazol-4-ylacetate + NADH | cytosol | 1.2.1.3 | U7U_RS10155 or U7U_RS09235 | -
iad[c] amidohydrolase | H2O + Indole-3-acetamide => indole-3-acetate + Ammonium | cytosol | 3.5.1.4 | U7U_RS09695 | -

Genes: 1158488.3.1767_2.peg, U7U_RS11190, U7U_RS13090, 1158488.3.1765_15.peg, U7U_RS12880, U7U_RS12875, U7U_RS16475, 1158488.3.1762_7.peg, 1158488.3.1763_8.peg, U7U_RS10155, U7U_RS09235, U7U_RS09695, U7U_RS11170, 1158488.3.1759_5_4.peg, 1158488.3.1761_6.peg, U7U_RS11175

Subsystem: Histidine metabolism